Gut microbiome atlas model msp_0307: Carbon fixation in photosynthetic organisms
Organism: Dorea longicatena 1 (metagenomic species pangenome msp_0307)
3 reactions.
The model file names no subsystems; reactions are grouped by the subsystem or pathway that their identifiers have in BiGG, VMH, KEGG or MetaCyc, so a group may be only a fragment of its pathway.

reaction | equation | compartment | EC | gene rule | PMID
rxn00548: D-Fructose-6-phosphate D-erythrose-4-phosphate-lyase | Phosphate + H+ + D-fructose-6-phosphate -> H2O + Acetylphosphate + D-Erythrose4-phosphate | cytosol | 4.1.2.9, 4.1.2.22 | - | -
rxn00785: D-Fructose 6-phosphate:D-glyceraldehyde-3-phosphate glycolaldehyde | D-fructose-6-phosphate + Glyceraldehyde3-phosphate <-> D-Xylulose5-phosphate + D-Erythrose4-phosphate | cytosol | 2.2.1.1 | - | -
rxn01334: Sedoheptulose 1,7-bisphosphate D-glyceraldehyde-3-phosphate-lyase | Sedoheptulose 1,7-bisphosphate <-> Glycerone-phosphate + D-Erythrose4-phosphate | cytosol | 4.1.2.13 | - | -